Membrane Lipid Metabolism in an organism or community that the file does not name
Subsystem of CL_bin_17_pep (JianfengLiu1/Biohydrogen_GEMs_iMeta), a genome-scale metabolic model of an organism or community that the file does not name. It holds 18 reactions and 9 genes.
The model file names no subsystems; reactions are grouped by the subsystem or pathway that their identifiers have in BiGG, VMH, KEGG or MetaCyc, so a group may be only a fragment of its pathway.

- Tetradecenoyl-CoA (n-C14:1CoA) ⇌ Trans-Tetradec-2-enoyl-CoA in the cytosol. 3-cis-2-trans-enoyl-CoA isomerase (EC 5.3.3.8), encoded by CL_bin_17_GM000605. MetaNetX MNXR96940.
- (S)-3-Hydroxytetradecanoyl-CoA ⇌ H2O + Trans-Tetradec-2-enoyl-CoA in the cytosol. 3-hydroxyacyl-CoA dehydratase (3-hydroxytetradecanoyl-CoA) (EC 4.2.1.17, 4.2.1.74), encoded by CL_bin_17_GM000605. Rhea 31171, 31172; KEGG R04740; MetaNetX MNXR97891.
- Hexadecenoyl-CoA (n-C16:1CoA) ⇌ Trans-Hexadec-2-enoyl-CoA in the cytosol. 3-cis-2-trans-enoyl-CoA isomerase (EC 5.3.3.8), encoded by CL_bin_17_GM000605. MetaNetX MNXR96941.
- (S)-3-Hydroxyhexadecanoyl-CoA ⇌ H2O + Trans-Hexadec-2-enoyl-CoA in the cytosol. 3-hydroxyacyl-CoA dehydratase (3-hydroxyhexadecanoyl-CoA) (EC 4.2.1.17, 4.2.1.74), encoded by CL_bin_17_GM000605. Rhea 31163, 31164; KEGG R04738; MetaNetX MNXR97892.
- Octadecenoyl-CoA (n-C18:1CoA) ⇌ Trans-Octadec-2-enoyl-CoA in the cytosol. 3-cis-2-trans-enoyl-CoA isomerase (EC 5.3.3.8), encoded by CL_bin_17_GM000605. MetaNetX MNXR96942.
- (S)-3-Hydroxyoctadecanoyl-CoA ⇌ H2O + Trans-Octadec-2-enoyl-CoA in the cytosol. 3-hydroxyacyl-CoA dehydratase (3-hydroxyoctadecanoyl-CoA) (EC 4.2.1.134, 4.2.1.17), encoded by CL_bin_17_GM000605. MetaNetX MNXR97893.
- (S)-3-Hydroxybutanoyl-CoA ⇌ Crotonoyl-CoA + H2O in the cytosol. 3-hydroxyacyl-CoA dehydratase (3-hydroxybutanoyl-CoA) (EC 4.2.1.150, 4.2.1.17, 4.2.1.55), encoded by CL_bin_17_GM000605. Rhea 26558, 26559; KEGG R03026; MetaNetX MNXR97883.
- Crotonoyl-CoA + FADH2 → Butanoyl-CoA + FAD in the cytosol. Acyl-CoA dehydrogenase (butanoyl-CoA), encoded by CL_bin_17_GM000296 or CL_bin_17_GM000297.
- (S)-3-Hydroxybutanoyl-CoA + NAD+ → Acetoacetyl-CoA + H+ + NADH in the cytosol. 3-hydroxyacyl-CoA dehydrogenase (acetoacetyl-CoA) (EC 1.1.1.35), encoded by CL_bin_17_GM000961. Rhea 30799, 30800; KEGG R01975; MetaNetX MNXR100541.
- 2 Acetyl-CoA ⇌ Acetoacetyl-CoA + CoA in the cytosol. Acetyl-CoA C-acetyltransferase (EC 2.3.1.9), encoded by CL_bin_17_GM000606. Rhea 21036, 21037; KEGG R00238; MetaNetX MNXR95194.
- (S)-3-Hydroxyoctadecanoyl-CoA + NAD+ → 3-Oxooctadecanoyl-CoA + H+ + NADH in the cytosol. 3-hydroxyacyl-CoA dehydrogenase (3-oxooctadecanoyl-CoA) (EC 1.1.1.35), encoded by CL_bin_17_GM000605. MetaNetX MNXR100549.
- 3-Oxooctadecanoyl-CoA + CoA ⇌ Acetyl-CoA + Palmitoyl-CoA (n-C16:0CoA) in the cytosol. Acetyl-CoA acyltransferase (hexadecanoyl-CoA), (r), no gene assigned. Rhea 35279, 35280; MetaNetX MNXR95204.
- Acetyl-CoA + Dodecanoyl-CoA (n-C12:0CoA) ⇌ 3-Oxotetradecanoyl-CoA + CoA in the cytosol. Acetyl-CoA C-acyltransferase (dodecanoyl-CoA) (r) (EC 2.3.1.16, 2.3.1.9), no gene assigned. Rhea 31091, 31092; KEGG R03858; MetaNetX MNXR95201.
- 3-Oxotetradecanoyl-CoA + H+ + NADH ⇌ (S)-3-Hydroxytetradecanoyl-CoA + NAD+ in the cytosol. 3-hydroxyacyl-CoA dehydrogenase (3-oxotetradecanoyl-CoA) (EC 1.1.1.211, 1.1.1.35), no gene assigned. Rhea 31167, 31168; KEGG R04739; MetaNetX MNXR100547.
- Acetyl-CoA + Tetradecanoyl-CoA (n-C14:0CoA) ⇌ 3-Oxohexadecanoyl-CoA + CoA in the cytosol. Acetyl-CoA C-acyltransferase (tetradecanoyl-CoA) (r) (EC 2.3.1.155, 2.3.1.16, 2.3.1.9), no gene assigned. Rhea 18161, 18162; KEGG R03991; MetaNetX MNXR95203.
- 3-Oxohexadecanoyl-CoA + H+ + NADH ⇌ (S)-3-Hydroxyhexadecanoyl-CoA + NAD+ in the cytosol. 3-hydroxyacyl-CoA dehydrogenase (3-oxohexadecanoyl-CoA) (EC 1.1.1.211, 1.1.1.35), no gene assigned. Rhea 31159, 31160; KEGG R04737; MetaNetX MNXR100548.
- Acetyl-CoA + ATP + Bicarbonate → ADP + H+ + Malonyl CoA + Phosphate in the cytosol. Acetyl-CoA carboxylase (EC 6.4.1.2), encoded by CL_bin_17_GM000531 or CL_bin_17_GM000655 or CL_bin_17_GM000656 or (CL_bin_17_GM000655 and CL_bin_17_GM000656). Rhea 11308, 11309; KEGG R00742; MetaNetX MNXR95219.
- Acyl carrier protein + Malonyl CoA ⇌ CoA + Malonyl-[acyl-carrier protein] in the cytosol. Malonyl-CoA-ACP transacylase (EC 2.3.1.-, 2.3.1.0, 2.3.1.39, 2.3.1.85, 2.3.1.86), encoded by CL_bin_17_GM000050. KEGG R01626; MetaNetX MNXR101421.